# Fatty acid metabolism - Halomonas kashgarensis
KEGG pathway hka01212
Organism: Halomonas kashgarensis (Prokaryotes > Bacteria > other Gammaproteobacteria > Halomonas)
Derived from the reference map by orthology, which does not show that the pathway is active here.
Only part of this genome's gene assignments is listed here.
Class: Pathway map

[Fatty acid biosynthesis, elongation (module M00083, complete in this genome)]
1. Acetyl-[acyl-carrier protein] + Malonyl-[acyl-carrier protein] => Acetoacetyl-[acp]. Acetyl-[acyl-carrier protein] + Malonyl-[acyl-carrier protein] <=> Acetoacetyl-[acp] + CO2 + Acyl-carrier protein (R04355, EC 2.3.1.179, 2.3.1.41). Catalysed by 3-oxoacyl-[acyl-carrier-protein] synthase I: fabB (R5M92_14605); 3-oxoacyl-[acyl-carrier-protein] synthase II: fabF (R5M92_06600).
2. Acetoacetyl-[acp] => (3R)-3-Hydroxybutanoyl-[acyl-carrier protein]. Reaction R04533.
3. (3R)-3-Hydroxybutanoyl-[acyl-carrier protein] => But-2-enoyl-[acyl-carrier protein]. (3R)-3-Hydroxybutanoyl-[acyl-carrier protein] <=> But-2-enoyl-[acyl-carrier protein] + H2O (R04428, EC 4.2.1.59). Catalysed by 3-hydroxyacyl-[acyl-carrier protein] dehydratase / trans-2-decenoyl-[acyl-carrier protein] isomerase: fabA (R5M92_14600).
4. But-2-enoyl-[acyl-carrier protein] => Butyryl-[acp]. Butyryl-[acp] + NAD+ <=> But-2-enoyl-[acyl-carrier protein] + NADH + H+ (R04429, EC 1.3.1.9). Catalysed by enoyl-[acyl-carrier protein] reductase / trans-2-enoyl-CoA reductase (NAD+): R5M92_08715.
5. Butyryl-[acp] + Malonyl-[acyl-carrier protein] => 3-Oxohexanoyl-[acp]. Butyryl-[acp] + Malonyl-[acyl-carrier protein] <=> 3-Oxohexanoyl-[acp] + CO2 + Acyl-carrier protein (R04952, EC 2.3.1.179, 2.3.1.41). Catalysed by 3-oxoacyl-[acyl-carrier-protein] synthase I: fabB; 3-oxoacyl-[acyl-carrier-protein] synthase II: fabF.
6. 3-Oxohexanoyl-[acp] => (3R)-3-Hydroxyhexanoyl-[acyl-carrier protein]. Reaction R04953.
7. (3R)-3-Hydroxyhexanoyl-[acyl-carrier protein] => trans-Hex-2-enoyl-[acp]. (3R)-3-Hydroxyhexanoyl-[acyl-carrier protein] <=> trans-Hex-2-enoyl-[acp] + H2O (R04954, EC 4.2.1.59). Catalysed by 3-hydroxyacyl-[acyl-carrier protein] dehydratase / trans-2-decenoyl-[acyl-carrier protein] isomerase: fabA.
8. trans-Hex-2-enoyl-[acp] => Hexanoyl-[acp]. Hexanoyl-[acp] + NAD+ <=> trans-Hex-2-enoyl-[acp] + NADH + H+ (R04955, EC 1.3.1.9). Catalysed by enoyl-[acyl-carrier protein] reductase / trans-2-enoyl-CoA reductase (NAD+): R5M92_08715.
9. Hexanoyl-[acp] + Malonyl-[acyl-carrier protein] => 3-Oxooctanoyl-[acp]. Hexanoyl-[acp] + Malonyl-[acyl-carrier protein] <=> 3-Oxooctanoyl-[acp] + CO2 + Acyl-carrier protein (R04957, EC 2.3.1.179, 2.3.1.41). Catalysed by 3-oxoacyl-[acyl-carrier-protein] synthase I: fabB; 3-oxoacyl-[acyl-carrier-protein] synthase II: fabF.
10. 3-Oxooctanoyl-[acp] => (3R)-3-Hydroxyoctanoyl-[acyl-carrier protein]. Reaction R04536.
11. (3R)-3-Hydroxyoctanoyl-[acyl-carrier protein] => trans-Oct-2-enoyl-[acp]. (3R)-3-Hydroxyoctanoyl-[acyl-carrier protein] <=> trans-Oct-2-enoyl-[acp] + H2O (R04537, EC 4.2.1.59). Catalysed by 3-hydroxyacyl-[acyl-carrier protein] dehydratase / trans-2-decenoyl-[acyl-carrier protein] isomerase: fabA.
12. trans-Oct-2-enoyl-[acp] => Octanoyl-[acp]. Octanoyl-[acp] + NAD+ <=> trans-Oct-2-enoyl-[acp] + NADH + H+ (R04958, EC 1.3.1.9). Catalysed by enoyl-[acyl-carrier protein] reductase / trans-2-enoyl-CoA reductase (NAD+): R5M92_08715.
13. Octanoyl-[acp] + Malonyl-[acyl-carrier protein] => 3-Oxodecanoyl-[acp]. Octanoyl-[acp] + Malonyl-[acyl-carrier protein] <=> 3-Oxodecanoyl-[acp] + CO2 + Acyl-carrier protein (R04960, EC 2.3.1.179, 2.3.1.41). Catalysed by 3-oxoacyl-[acyl-carrier-protein] synthase I: fabB; 3-oxoacyl-[acyl-carrier-protein] synthase II: fabF.
14. 3-Oxodecanoyl-[acp] => (3R)-3-Hydroxydecanoyl-[acyl-carrier protein]. Reaction R04534.
15. (3R)-3-Hydroxydecanoyl-[acyl-carrier protein] => trans-Dec-2-enoyl-[acp]. (3R)-3-Hydroxydecanoyl-[acyl-carrier protein] <=> trans-Dec-2-enoyl-[acp] + H2O (R04535, EC 4.2.1.59). Catalysed by 3-hydroxyacyl-[acyl-carrier protein] dehydratase / trans-2-decenoyl-[acyl-carrier protein] isomerase: fabA.
16. trans-Dec-2-enoyl-[acp] => Decanoyl-[acp]. Decanoyl-[acp] + NAD+ <=> trans-Dec-2-enoyl-[acp] + NADH + H+ (R04961, EC 1.3.1.9). Catalysed by enoyl-[acyl-carrier protein] reductase / trans-2-enoyl-CoA reductase (NAD+): R5M92_08715.
17. Decanoyl-[acp] + Malonyl-[acyl-carrier protein] => 3-Oxododecanoyl-[acp]. Decanoyl-[acp] + Malonyl-[acyl-carrier protein] <=> 3-Oxododecanoyl-[acp] + CO2 + Acyl-carrier protein (R04963, EC 2.3.1.179, 2.3.1.41). Catalysed by 3-oxoacyl-[acyl-carrier-protein] synthase I: fabB; 3-oxoacyl-[acyl-carrier-protein] synthase II: fabF.
18. 3-Oxododecanoyl-[acp] => (3R)-3-Hydroxydodecanoyl-[acyl-carrier protein]. Reaction R04964.
19. (3R)-3-Hydroxydodecanoyl-[acyl-carrier protein] => trans-Dodec-2-enoyl-[acp]. (3R)-3-Hydroxydodecanoyl-[acyl-carrier protein] <=> trans-Dodec-2-enoyl-[acp] + H2O (R04965, EC 4.2.1.59). Catalysed by 3-hydroxyacyl-[acyl-carrier protein] dehydratase / trans-2-decenoyl-[acyl-carrier protein] isomerase: fabA.
20. trans-Dodec-2-enoyl-[acp] => Dodecanoyl-[acyl-carrier protein]. Dodecanoyl-[acyl-carrier protein] + NAD+ <=> trans-Dodec-2-enoyl-[acp] + NADH + H+ (R04724, EC 1.3.1.9). Catalysed by enoyl-[acyl-carrier protein] reductase / trans-2-enoyl-CoA reductase (NAD+): R5M92_08715.
21. Dodecanoyl-[acyl-carrier protein] + Malonyl-[acyl-carrier protein] => 3-Oxotetradecanoyl-[acp]. Dodecanoyl-[acyl-carrier protein] + Malonyl-[acyl-carrier protein] <=> 3-Oxotetradecanoyl-[acp] + CO2 + Acyl-carrier protein (R04726, EC 2.3.1.179, 2.3.1.41). Catalysed by 3-oxoacyl-[acyl-carrier-protein] synthase I: fabB; 3-oxoacyl-[acyl-carrier-protein] synthase II: fabF.
22. 3-Oxotetradecanoyl-[acp] => (3R)-3-Hydroxytetradecanoyl-[acyl-carrier protein]. Reaction R04566.
23. (3R)-3-Hydroxytetradecanoyl-[acyl-carrier protein] => trans-Tetradec-2-enoyl-[acp]. (3R)-3-Hydroxytetradecanoyl-[acyl-carrier protein] <=> trans-Tetradec-2-enoyl-[acp] + H2O (R04568, EC 4.2.1.59). Catalysed by 3-hydroxyacyl-[acyl-carrier protein] dehydratase / trans-2-decenoyl-[acyl-carrier protein] isomerase: fabA.
24. trans-Tetradec-2-enoyl-[acp] => Tetradecanoyl-[acp]. Tetradecanoyl-[acp] + NAD+ <=> trans-Tetradec-2-enoyl-[acp] + NADH + H+ (R04966, EC 1.3.1.9). Catalysed by enoyl-[acyl-carrier protein] reductase / trans-2-enoyl-CoA reductase (NAD+): R5M92_08715.
25. Tetradecanoyl-[acp] + Malonyl-[acyl-carrier protein] => 3-Oxohexadecanoyl-[acp]. Tetradecanoyl-[acp] + Malonyl-[acyl-carrier protein] <=> 3-Oxohexadecanoyl-[acp] + CO2 + Acyl-carrier protein (R04968, EC 2.3.1.179, 2.3.1.41). Catalysed by 3-oxoacyl-[acyl-carrier-protein] synthase I: fabB; 3-oxoacyl-[acyl-carrier-protein] synthase II: fabF.
26. 3-Oxohexadecanoyl-[acp] => (3R)-3-Hydroxypalmitoyl-[acyl-carrier protein]. Reaction R04543.
27. (3R)-3-Hydroxypalmitoyl-[acyl-carrier protein] => trans-Hexadec-2-enoyl-[acp]. (3R)-3-Hydroxypalmitoyl-[acyl-carrier protein] <=> trans-Hexadec-2-enoyl-[acp] + H2O (R04544, EC 4.2.1.59). Catalysed by 3-hydroxyacyl-[acyl-carrier protein] dehydratase / trans-2-decenoyl-[acyl-carrier protein] isomerase: fabA.
28. trans-Hexadec-2-enoyl-[acp] => Hexadecanoyl-[acp]. Hexadecanoyl-[acp] + NAD+ <=> trans-Hexadec-2-enoyl-[acp] + NADH + H+ (R04969, EC 1.3.1.9). Catalysed by enoyl-[acyl-carrier protein] reductase / trans-2-enoyl-CoA reductase (NAD+): R5M92_08715.

[beta-Oxidation (module M00087, complete in this genome)]
1. Palmitoyl-CoA => trans-Hexadec-2-enoyl-CoA. Reaction R01279.
2. trans-Hexadec-2-enoyl-CoA <=> (S)-3-Hydroxyhexadecanoyl-CoA. (S)-3-Hydroxyhexadecanoyl-CoA <=> trans-Hexadec-2-enoyl-CoA + H2O (R04738, EC 4.2.1.17). Catalysed by 3-hydroxyacyl-CoA dehydrogenase / enoyl-CoA hydratase / 3-hydroxybutyryl-CoA epimerase / enoyl-CoA isomerase: fadB (R5M92_02965).
3. (S)-3-Hydroxyhexadecanoyl-CoA <=> 3-Oxopalmitoyl-CoA. (S)-3-Hydroxyhexadecanoyl-CoA + NAD+ <=> 3-Oxopalmitoyl-CoA + NADH + H+ (R04737, EC 1.1.1.35). Catalysed by 3-hydroxyacyl-CoA dehydrogenase / enoyl-CoA hydratase / 3-hydroxybutyryl-CoA epimerase / enoyl-CoA isomerase: fadB.
4. 3-Oxopalmitoyl-CoA <=> Tetradecanoyl-CoA + Acetyl-CoA. Tetradecanoyl-CoA + Acetyl-CoA <=> CoA + 3-Oxopalmitoyl-CoA (R03991, EC 2.3.1.16). Catalysed by acetyl-CoA acyltransferase: fadA (R5M92_02970).
5. Tetradecanoyl-CoA => trans-Tetradec-2-enoyl-CoA. Reaction R03990.
6. trans-Tetradec-2-enoyl-CoA <=> (S)-3-Hydroxytetradecanoyl-CoA. (S)-3-Hydroxytetradecanoyl-CoA <=> trans-Tetradec-2-enoyl-CoA + H2O (R04740, EC 4.2.1.17). Catalysed by 3-hydroxyacyl-CoA dehydrogenase / enoyl-CoA hydratase / 3-hydroxybutyryl-CoA epimerase / enoyl-CoA isomerase: fadB.
7. (S)-3-Hydroxytetradecanoyl-CoA <=> 3-Oxotetradecanoyl-CoA. (S)-3-Hydroxytetradecanoyl-CoA + NAD+ <=> 3-Oxotetradecanoyl-CoA + NADH (R04739, EC 1.1.1.35). Catalysed by 3-hydroxyacyl-CoA dehydrogenase / enoyl-CoA hydratase / 3-hydroxybutyryl-CoA epimerase / enoyl-CoA isomerase: fadB.
8. 3-Oxotetradecanoyl-CoA <=> Lauroyl-CoA + Acetyl-CoA. Lauroyl-CoA + Acetyl-CoA <=> CoA + 3-Oxotetradecanoyl-CoA (R03858, EC 2.3.1.16). Catalysed by acetyl-CoA acyltransferase: fadA.
9. Lauroyl-CoA => 2-trans-Dodecenoyl-CoA. Reaction R03857.
10. 2-trans-Dodecenoyl-CoA <=> (S)-3-Hydroxydodecanoyl-CoA. (S)-3-Hydroxydodecanoyl-CoA <=> 2-trans-Dodecenoyl-CoA + H2O (R04170, EC 4.2.1.17). Catalysed by 3-hydroxyacyl-CoA dehydrogenase / enoyl-CoA hydratase / 3-hydroxybutyryl-CoA epimerase / enoyl-CoA isomerase: fadB.
11. (S)-3-Hydroxydodecanoyl-CoA <=> 3-Oxododecanoyl-CoA. (S)-3-Hydroxydodecanoyl-CoA + NAD+ <=> 3-Oxododecanoyl-CoA + NADH + H+ (R04741, EC 1.1.1.35). Catalysed by 3-hydroxyacyl-CoA dehydrogenase / enoyl-CoA hydratase / 3-hydroxybutyryl-CoA epimerase / enoyl-CoA isomerase: fadB.
12. 3-Oxododecanoyl-CoA <=> Decanoyl-CoA + Acetyl-CoA. Decanoyl-CoA + Acetyl-CoA <=> CoA + 3-Oxododecanoyl-CoA (R04742, EC 2.3.1.16). Catalysed by acetyl-CoA acyltransferase: fadA.
13. Decanoyl-CoA => trans-Dec-2-enoyl-CoA. Reaction R04754.
14. trans-Dec-2-enoyl-CoA <=> (S)-Hydroxydecanoyl-CoA. (S)-Hydroxydecanoyl-CoA <=> trans-Dec-2-enoyl-CoA + H2O (R04744, EC 4.2.1.17). Catalysed by 3-hydroxyacyl-CoA dehydrogenase / enoyl-CoA hydratase / 3-hydroxybutyryl-CoA epimerase / enoyl-CoA isomerase: fadB.
15. (S)-Hydroxydecanoyl-CoA <=> 3-Oxodecanoyl-CoA. Reaction R04743.
16. 3-Oxodecanoyl-CoA <=> Octanoyl-CoA + Acetyl-CoA. Octanoyl-CoA + Acetyl-CoA <=> CoA + 3-Oxodecanoyl-CoA (R03778, EC 2.3.1.16). Catalysed by acetyl-CoA acyltransferase: fadA.
17. Octanoyl-CoA => trans-Oct-2-enoyl-CoA. Reaction R03777.
18. trans-Oct-2-enoyl-CoA <=> (S)-3-Hydroxyoctanoyl-CoA. (S)-3-Hydroxyoctanoyl-CoA <=> trans-Oct-2-enoyl-CoA + H2O (R04746, EC 4.2.1.17). Catalysed by 3-hydroxyacyl-CoA dehydrogenase / enoyl-CoA hydratase / 3-hydroxybutyryl-CoA epimerase / enoyl-CoA isomerase: fadB.
19. (S)-3-Hydroxyoctanoyl-CoA <=> 3-Oxooctanoyl-CoA. (S)-3-Hydroxyoctanoyl-CoA + NAD+ <=> 3-Oxooctanoyl-CoA + NADH + H+ (R04745, EC 1.1.1.35). Catalysed by 3-hydroxyacyl-CoA dehydrogenase / enoyl-CoA hydratase / 3-hydroxybutyryl-CoA epimerase / enoyl-CoA isomerase: fadB.
20. 3-Oxooctanoyl-CoA <=> Hexanoyl-CoA + Acetyl-CoA. Hexanoyl-CoA + Acetyl-CoA <=> CoA + 3-Oxooctanoyl-CoA (R04747, EC 2.3.1.16). Catalysed by acetyl-CoA acyltransferase: fadA.
21. Hexanoyl-CoA => trans-Hex-2-enoyl-CoA. Reaction R04751.
22. trans-Hex-2-enoyl-CoA <=> (S)-Hydroxyhexanoyl-CoA. (S)-Hydroxyhexanoyl-CoA <=> trans-Hex-2-enoyl-CoA + H2O (R04749, EC 4.2.1.17). Catalysed by 3-hydroxyacyl-CoA dehydrogenase / enoyl-CoA hydratase / 3-hydroxybutyryl-CoA epimerase / enoyl-CoA isomerase: fadB.
23. (S)-Hydroxyhexanoyl-CoA <=> 3-Oxohexanoyl-CoA. (S)-Hydroxyhexanoyl-CoA + NAD+ <=> 3-Oxohexanoyl-CoA + NADH + H+ (R04748, EC 1.1.1.35). Catalysed by 3-hydroxyacyl-CoA dehydrogenase / enoyl-CoA hydratase / 3-hydroxybutyryl-CoA epimerase / enoyl-CoA isomerase: fadB.
24. 3-Oxohexanoyl-CoA <=> Butanoyl-CoA + Acetyl-CoA. Acetyl-CoA + Butanoyl-CoA <=> CoA + 3-Oxohexanoyl-CoA (R01177, EC 2.3.1.16, 2.3.1.9). Catalysed by acetyl-CoA C-acetyltransferase: R5M92_13100; acetyl-CoA acyltransferase: fadA.
25. Butanoyl-CoA <=> Crotonoyl-CoA. Reaction R01175.
26. Crotonoyl-CoA <=> (S)-3-Hydroxybutanoyl-CoA. (S)-3-Hydroxybutanoyl-CoA <=> Crotonoyl-CoA + H2O (R03026, EC 4.2.1.17). Catalysed by 3-hydroxyacyl-CoA dehydrogenase / enoyl-CoA hydratase / 3-hydroxybutyryl-CoA epimerase / enoyl-CoA isomerase: fadB.
27. (S)-3-Hydroxybutanoyl-CoA <=> Acetoacetyl-CoA. (S)-3-Hydroxybutanoyl-CoA + NAD+ <=> Acetoacetyl-CoA + NADH + H+ (R01975, EC 1.1.1.35). Catalysed by 3-hydroxyacyl-CoA dehydrogenase / enoyl-CoA hydratase / 3-hydroxybutyryl-CoA epimerase / enoyl-CoA isomerase: fadB.
28. Acetoacetyl-CoA <=> Acetyl-CoA. 2 Acetyl-CoA <=> CoA + Acetoacetyl-CoA (R00238, EC 2.3.1.16, 2.3.1.9). Catalysed by acetyl-CoA C-acetyltransferase: R5M92_13100; acetyl-CoA acyltransferase: fadA.

[Further reactions]
- Acetyl-CoA => Malonyl-CoA. ATP + Acetyl-CoA + HCO3- <=> ADP + Orthophosphate + Malonyl-CoA (R00742, EC 6.4.1.2). Catalysed by acetyl-CoA carboxylase, biotin carboxylase subunit: accC (R5M92_03485); acetyl-CoA carboxylase carboxyl transferase subunit beta: accD (R5M92_05760); acetyl-CoA carboxylase biotin carboxyl carrier protein: accB (R5M92_03490).
- Malonyl-CoA => Malonyl-[acyl-carrier protein]. Malonyl-CoA + Acyl-carrier protein <=> CoA + Malonyl-[acyl-carrier protein] (R01626, EC 2.3.1.39). Catalysed by [acyl-carrier-protein] S-malonyltransferase: fabD (R5M92_06615).
- Hexadecanoyl-[acp] => 3-Oxostearoyl-[acp]. Hexadecanoyl-[acp] + Malonyl-[acyl-carrier protein] <=> 3-Oxostearoyl-[acp] + Acyl-carrier protein + CO2 (R07762, EC 2.3.1.179, 2.3.1.41). Catalysed by 3-oxoacyl-[acyl-carrier-protein] synthase I: fabB; 3-oxoacyl-[acyl-carrier-protein] synthase II: fabF.

[Modules complete in this genome]
- Fatty acid biosynthesis, elongation (M00083)
- beta-Oxidation (M00087)
